Oxidative phosphorylation in Saccharomyces cerevisiae S288C
Subsystem of The Consensus Genome-Scale Metabolic Model of Yeast (hongzhonglu/digital_cell_course), a genome-scale metabolic model of Saccharomyces cerevisiae S288C. It holds 12 reactions and 55 genes.

reaction | equation | compartment | EC | gene rule | PMID
r_0226: ATP synthase | ADP [mitochondrion] + 3 H+ [cytoplasm] + phosphate [mitochondrion] -> ATP [mitochondrion] + 2 H+ [mitochondrion] + H2O [mitochondrion] | several | 3.6.3.14 | ATP8 [Q0080] and ATP6 [Q0085] and OLI1 [Q0130] and ATP1 [YBL099W] and ATP3 [YBR039W] and ATP16 [YDL004W] and ATP5 [YDR298C] and ATP17 [YDR377W] and ATP2 [YJR121W] and ATP7 [YKL016C] and ATP14 [YLR295C] and ATP18 [YML081C-A] and ATP4 [YPL078C] and ATP15 [YPL271W] and TIM11 [YDR322C-A] and ATP20 [YPR020W] and ATP19 [YOL077W-A] | 6223276, 10576729
r_0568: inorganic diphosphatase | diphosphate + H2O -> H+ + 2 phosphate | cytoplasm | 3.6.1.1 | IPP1 [YBR011C] | 8224193
r_0569: inorganic diphosphatase | diphosphate + H2O -> H+ + 2 phosphate | mitochondrion | 3.6.1.1 | PPA2 [YMR267W] | 1648084
r_0770: NADH dehydrogenase, cytosolic/mitochondrial | H+ [cytoplasm] + NADH [cytoplasm] + ubiquinone-6 [mitochondrion] -> NAD [cytoplasm] + ubiquinol-6 [mitochondrion] | several | 1.6.5.9 | NDE2 [YDL085W] or NDE1 [YMR145C] | 9733747
r_0773: NADH:ubiquinone oxidoreductase | H+ + NADH + ubiquinone-6 -> NAD + ubiquinol-6 | mitochondrion | 1.6.5.9 | NDI1 [YML120C] | -
r_4722: polyphosphate polymerase, c | 2 ATP [cytoplasm] + H2O [cytoplasm] -> 2 ADP [cytoplasm] + H+ [cytoplasm] + polyphosphate [vacuole] | several | 2.7.4.1 | VTC4 [YJL012C] | -
r_4723: polyphosphate phosphohydrolase, v | H2O + polyphosphate <-> H+ + 2 phosphate | vacuole | 3.6.1.10, 3.6.1.11 | PPX1 [YHR201C] or PPN1 [YDR452W] | -
r_4724: polyphosphate phosphohydrolase, m | H2O + polyphosphate <-> H+ + 2 phosphate | mitochondrion | 3.6.1.10, 3.6.1.11 | PPX1 [YHR201C] or PPN1 [YDR452W] | -
r_4725: polyphosphate phosphohydrolase, n | H2O + polyphosphate <-> H+ + 2 phosphate | nucleus | 3.6.1.10, 3.6.1.11 | PPX1 [YHR201C] or PPN1 [YDR452W] | -
r_0438: ferrocytochrome-c:oxygen oxidoreductase | ferrocytochrome c [mitochondrion] + 1.266 H+ [mitochondrion] + 0.25 oxygen [mitochondrion] -> ferricytochrome c [mitochondrion] + 0.633 H+ [cytoplasm] + 0.5 H2O [mitochondrion] | several | 1.9.3.1 | (COX1 [Q0045] and COX2 [Q0250] and COX3 [Q0275] and COX9 [YDL067C] and CYC7 [YEL039C] and COX4 [YGL187C] and COX13 [YGL191W] and COX6 [YHR051W] and COX5B [YIL111W] and COX12 [YLR038C] and COX8 [YLR395C] and COX7 [YMR256C]) or (COX1 [Q0045] and COX2 [Q0250] and COX3 [Q0275] and COX9 [YDL067C] and CYC7 [YEL039C] and COX4 [YGL187C] and COX13 [YGL191W] and COX6 [YHR051W] and COX12 [YLR038C] and COX8 [YLR395C] and COX7 [YMR256C] and COX5A [YNL052W]) or (COX1 [Q0045] and COX2 [Q0250] and COX3 [Q0275] and COX9 [YDL067C] and COX4 [YGL187C] and COX13 [YGL191W] and COX6 [YHR051W] and COX5B [YIL111W] and CYC1 [YJR048W] and COX12 [YLR038C] and COX8 [YLR395C] and COX7 [YMR256C]) or (COX1 [Q0045] and COX2 [Q0250] and COX3 [Q0275] and COX9 [YDL067C] and COX4 [YGL187C] and COX13 [YGL191W] and COX6 [YHR051W] and CYC1 [YJR048W] and COX12 [YLR038C] and COX8 [YLR395C] and COX7 [YMR256C] and COX5A [YNL052W]) or (COX1 [Q0045] and COX2 [Q0250] and COX3 [Q0275] and COX9 [YDL067C] and COX23 [YHR116W] and COX20 [YDR231C] and COX18 [YGR062C] and COX16 [YJL003W] and COX11 [YPL132W] and COX19 [YLL018C-A]) | 21964735
r_0439: ubiquinol:ferricytochrome c reductase | 2 ferricytochrome c [mitochondrion] + 1.266 H+ [mitochondrion] + ubiquinol-6 [mitochondrion] -> 2 ferrocytochrome c [mitochondrion] + 2.532 H+ [cytoplasm] + ubiquinone-6 [mitochondrion] | several | 1.10.2.2 | (COB [Q0105] and COR1 [YBL045C] and QCR7 [YDR529C] and RIP1 [YEL024W] and CYC7 [YEL039C] and QCR6 [YFR033C] and QCR9 [YGR183C] and QCR10 [YHR001W-A] and QCR8 [YJL166W] and CYT1 [YOR065W] and QCR2 [YPR191W]) or (COB [Q0105] and COR1 [YBL045C] and QCR7 [YDR529C] and RIP1 [YEL024W] and QCR6 [YFR033C] and QCR9 [YGR183C] and QCR10 [YHR001W-A] and QCR8 [YJL166W] and CYC1 [YJR048W] and CYT1 [YOR065W] and QCR2 [YPR191W]) | -
r_4382: thiosulfate:ferricytochrome-c oxidoreductase | 2 ferricytochrome c [mitochondrion] + 2 thiosulfate [cytoplasm] <-> 2 ferrocytochrome c [mitochondrion] + tetrathionate [cytoplasm] | several | 1.8.2.2 | - | -